Purine synthesis in Staphylococcus aureus A6224
Subsystem of AGORA2 Staphylococcus aureus A6224, a genome-scale metabolic model of Staphylococcus aureus A6224, version 2.01. It holds 11 reactions and 12 genes.

reaction | equation | compartment | EC | gene rule | PMID
ADSL1r: adenylsuccinate lyase | N6-(1,2-Dicarboxyethyl)-AMP <=> AMP + Fumarate | cytosol | 4.3.2.2 | SAHG_RS06045 | -
ADSL2r: adenylosuccinate lyase | (S)-2-[5-Amino-1-(5-phospho-D-ribosyl)imidazole-4-carboxamido]succinate <=> 5-Amino-1-(5-Phospho-D-ribosyl)imidazole-4-carboxamide + Fumarate | cytosol | 4.3.2.2 | SAHG_RS06045 | -
AICART: Phosphoribosylaminoimidazolecarboxamide Formyltransferase | 10-Formyltetrahydrofolate + 5-Amino-1-(5-Phospho-D-ribosyl)imidazole-4-carboxamide <=> 5-Formamido-1-(5-phospho-D-ribosyl)imidazole-4-carboxamide + 5,6,7,8-Tetrahydrofolate | cytosol | 2.1.2.3 | 553568.3.2216_12.peg | -
IMPC: IMP Cyclohydrolase | H2O + IMP <=> 5-Formamido-1-(5-phospho-D-ribosyl)imidazole-4-carboxamide | cytosol | 2.1.2.3, 3.5.4.10 | 553568.3.2216_12.peg | -
GLUPRT: Glutamine Phosphoribosyldiphosphate Amidotransferase | L-glutamine + H2O + 5-Phospho-alpha-D-ribose 1-diphosphate => L-glutamate + Diphosphate + 5-Phospho-beta-D-ribosylamine | cytosol | 2.4.2.14 | 553568.3.2219.peg | -
PRAGS: phosphoribosylglycinamide synthetase | ATP + Glycine + 5-Phospho-beta-D-ribosylamine => ADP + N1-(5-Phospho-D-ribosyl)glycinamide + H+ + phosphate | cytosol | 6.3.4.13 | 553568.3.2215.peg | -
GARFTi: phosphoribosylglycinamide formyltransferase, irreversible | 10-Formyltetrahydrofolate + N1-(5-Phospho-D-ribosyl)glycinamide => N2-Formyl-N1-(5-phospho-D-ribosyl)glycinamide + H+ + 5,6,7,8-Tetrahydrofolate | cytosol | 2.1.2.2 | 553568.3.2217_3.peg | -
PRFGS: Phosphoribosylformylglycinamidine Synthase | ATP + N2-Formyl-N1-(5-phospho-D-ribosyl)glycinamide + L-glutamine + H2O => ADP + 2-(Formamido)-N1-(5-phospho-D-ribosyl)acetamidine + L-glutamate + H+ + phosphate | cytosol | 6.3.5.3 | 553568.3.2220_5.peg or 553568.3.2221_6.peg or 553568.3.2222_7.peg | -
PRAIS: phosphoribosylaminoimidazole synthase | ATP + 2-(Formamido)-N1-(5-phospho-D-ribosyl)acetamidine => ADP + 5-amino-1-(5-phospho-D-ribosyl)imidazole + 2 H+ + phosphate | cytosol | 6.3.3.1 | 553568.3.2218_8.peg | -
AIRC4: Phosphoribosylaminoimidazole carboxylase | 5-amino-1-(5-phospho-D-ribosyl)imidazole + ATP + Bicarbonate => 5-amino-1-(5-phospho-D-ribosyl)imidazole-4-carboxylate + ADP + H+ + phosphate | cytosol | 4.1.1.21 | 553568.3.2224_15.peg or 553568.3.2225_22.peg | -
PRASCSi: phosphoribosylaminoimidazolesuccinocarboxamide synthase | 5-amino-1-(5-phospho-D-ribosyl)imidazole-4-carboxylate + L-aspartate + ATP => (S)-2-[5-Amino-1-(5-phospho-D-ribosyl)imidazole-4-carboxamido]succinate + ADP + H+ + phosphate | cytosol | 6.3.2.6 | 553568.3.2223_10.peg | -